One subsystem of Gut microbiome atlas model msp_0921, a genome-scale metabolic model of Ruminococcus sp. UBA1828 (metagenomic species pangenome msp_0921): 5 reactions.
The model file names no subsystems; reactions are grouped by the subsystem or pathway that their identifiers have in BiGG, VMH, KEGG or MetaCyc, so a group may be only a fragment of its pathway.

- ATP + Pyridoxal -> ADP + Pyridoxal phosphate in the cytosol. ATP:pyridoxal 5'-phosphotransferase (EC 2.7.1.35), no gene assigned.
- ATP + Pyridoxol -> ADP + Pyridoxine phosphate in the cytosol. ATP:pyridoxal 5'-phosphotransferase (EC 2.7.1.35), no gene assigned.
- ATP + PM -> ADP + Pyridoxamine phosphate in the cytosol. ATP:pyridoxal 5'-phosphotransferase (EC 2.7.1.35), no gene assigned.
- 2-Oxoglutarate + 4-(Phosphonooxy)-threonine <-> L-Glutamate + 2-Oxo-3-hydroxy-4-phosphobutanoate in the cytosol. O-Phospho-4-hydroxy-L-threonine:2-oxoglutarate aminotransferase (EC 2.6.1.52), no gene assigned.
- H2O + 4-(Phosphonooxy)-threonine -> Phosphate + H+ + 4-Hydroxy-L-threonine in the cytosol. O-Phospho-4-hydroxy-L-threonine phospho-lyase (adding water) (EC 4.2.3.1), no gene assigned.

Subsystem: Vitamin B6 metabolism